phaeogem Thalassiosira pseudonana: allantoin degradation IV (anaerobic)
Organism: Thalassiosira pseudonana
3 reactions and 1 gene.

reaction | equation | compartment | EC | gene rule | PMID
(S)-Ureidoglycolate:NAD+ oxidoreductase | (S)-ureidoglycolate + NAD(P)+ => N-carbamoyl-2-oxoglycine + NAD(P)H + H+ | cytosol | - | THAPSDRAFT_25953 | -
cyanase | carbamate + 2 H+ => CO2 + ammonium | cytosol | - | - | -
(S)-Ureidoglycolate:NAD+ oxidoreductase | (S)-ureidoglycolate + NAD+ => N-carbamoyl-2-oxoglycine + NADH + H+ | cytosol | - | THAPSDRAFT_25953 | -